# Tryptophan metabolism - Pseudomonas aeruginosa B18
KEGG pathway sech00380
Organism: Pseudomonas aeruginosa B18 (Prokaryotes > Bacteria > other Gammaproteobacteria > Pseudomonas)
The steps and any description are KEGG's general ones. This genome's genes are matched to them by orthology.
Class: Metabolism > Amino acid metabolism

[Reactions]
* L-Tryptophan => L-Formylkynurenine. L-Tryptophan + Oxygen <=> L-Formylkynurenine (R00678, EC 1.13.11.11). Catalysed by tryptophan 2,3-dioxygenase: B18_24985.
* L-Formylkynurenine => L-Kynurenine. L-Formylkynurenine + H2O <=> Formate + L-Kynurenine (R01959, EC 3.5.1.9). Catalysed by arylformamidase: B18_22305.
* 3-Hydroxy-L-kynurenine => 3-Hydroxyanthranilate. 3-Hydroxy-L-kynurenine + H2O <=> 3-Hydroxyanthranilate + L-Alanine (R02668, EC 3.7.1.3). Catalysed by kynureninase: B18_22300.
* 3-Hydroxyanthranilate => Cinnavalininate. 2 3-Hydroxyanthranilate + 4 Oxygen <=> Cinnavalininate + 2 Superoxide + 2 Hydrogen peroxide + 2 H+ (R02670, EC 1.11.1.6). Catalysed by catalase: B18_04325, B18_12950, B18_22660.
* Indole-3-acetaldehyde => Indole-3-acetate. Indole-3-acetaldehyde + NAD+ + H2O <=> Indole-3-acetate + NADH + H+ (R02678, EC 1.2.1.3). Catalysed by aldehyde dehydrogenase (NAD+): B18_11365.
* (Indol-3-yl)acetamide => Indole-3-acetate. (Indol-3-yl)acetamide + H2O <=> Indole-3-acetate + Ammonia (R03096, EC 3.5.1.4). Catalysed by amidase: B18_03960, B18_14650, B18_15170, B18_29835.
* L-Formylkynurenine => Formylanthranilate. L-Formylkynurenine + H2O <=> Formylanthranilate + L-Alanine (R03936, EC 3.7.1.3). Catalysed by kynureninase: B18_22300.
* Formylanthranilate => Anthranilate. Formylanthranilate + H2O <=> Formate + Anthranilate (R00988, EC 3.5.1.9). Catalysed by arylformamidase: B18_22305.
* L-Kynurenine => Anthranilate. L-Kynurenine + H2O <=> Anthranilate + L-Alanine (R00987, EC 3.7.1.3). Catalysed by kynureninase: B18_22300.
* 3-Hydroxykynurenamine => 4,8-Dihydroxyquinoline. 3-Hydroxykynurenamine + Oxygen <=> 4,8-Dihydroxyquinoline + Ammonia + Hydrogen peroxide (R04907, EC 1.4.3.4). Catalysed by monoamine oxidase: B18_05760.
* 2-Oxoadipate => Glutaryl-CoA. 2-Oxoadipate + CoA + NAD+ <=> Glutaryl-CoA + CO2 + NADH + H+ (R01933, EC 1.2.1.-). Catalysed by dihydrolipoyl dehydrogenase: B18_11720, B18_19720, B18_23325; 2-oxoglutarate dehydrogenase E2 component (dihydrolipoamide succinyltransferase): B18_19715.
* Glutaryl-CoA => Crotonoyl-CoA. Glutaryl-CoA + Electron-transferring flavoprotein <=> Crotonoyl-CoA + Reduced electron-transferring flavoprotein + CO2 (R02488, EC 1.3.8.6). Catalysed by glutaryl-CoA dehydrogenase: B18_05640.
* Crotonoyl-CoA => (S)-3-Hydroxybutanoyl-CoA. (S)-3-Hydroxybutanoyl-CoA <=> Crotonoyl-CoA + H2O (R03026, EC 4.2.1.17). Catalysed by enoyl-CoA hydratase: B18_00940, B18_19930; 3-hydroxyacyl-CoA dehydrogenase / enoyl-CoA hydratase / 3-hydroxybutyryl-CoA epimerase: B18_20510; 3-hydroxyacyl-CoA dehydrogenase / enoyl-CoA hydratase / 3-hydroxybutyryl-CoA epimerase / enoyl-CoA isomerase: B18_28045.
* (S)-3-Hydroxybutanoyl-CoA => Acetoacetyl-CoA. (S)-3-Hydroxybutanoyl-CoA + NAD+ <=> Acetoacetyl-CoA + NADH + H+ (R01975, EC 1.1.1.35). Catalysed by 3-hydroxyacyl-CoA dehydrogenase / enoyl-CoA hydratase / 3-hydroxybutyryl-CoA epimerase: B18_20510; 3-hydroxyacyl-CoA dehydrogenase / enoyl-CoA hydratase / 3-hydroxybutyryl-CoA epimerase / enoyl-CoA isomerase: B18_28045.
* Acetoacetyl-CoA => Acetyl-CoA. 2 Acetyl-CoA <=> CoA + Acetoacetyl-CoA (R00238, EC 2.3.1.9). Catalysed by acetyl-CoA C-acetyltransferase: B18_02665, B18_12020, B18_20505, B18_21905, B18_24850.
* 5-Hydroxy-N-formylkynurenine => 5-Hydroxykynurenine. 5-Hydroxy-N-formylkynurenine + H2O <=> 5-Hydroxykynurenine + Formate (R04911, EC 3.5.1.9). Catalysed by arylformamidase: B18_22305.
* 5-Hydroxykynurenamine => 4,6-Dihydroxyquinoline. 5-Hydroxykynurenamine + H2O + Oxygen <=> 4,6-Dihydroxyquinoline + Ammonia + Hydrogen peroxide + H2O (R04908, EC 1.4.3.4). Catalysed by monoamine oxidase: B18_05760.
* Serotonin => 5-Hydroxyindoleacetaldehyde. Serotonin + H2O + Oxygen <=> 5-Hydroxyindoleacetaldehyde + Ammonia + Hydrogen peroxide (R02908, EC 1.4.3.4). Catalysed by monoamine oxidase: B18_05760.
* 5-Hydroxyindoleacetaldehyde => 5-Hydroxyindoleacetate. 5-Hydroxyindoleacetaldehyde + NAD+ + H2O <=> 5-Hydroxyindoleacetate + H+ + NADH (R04903, EC 1.2.1.3). Catalysed by aldehyde dehydrogenase (NAD+): B18_11365.
* Tryptamine => Indole-3-acetaldehyde. Tryptamine + H2O + Oxygen <=> Indole-3-acetaldehyde + Ammonia + Hydrogen peroxide (R02173, EC 1.4.3.4). Catalysed by monoamine oxidase: B18_05760.
